Cardiolipin Biosynthesis CL(18:1(11Z)/18:2(9Z,12Z)/20:4(5Z,8Z,11Z,14Z)/20:4(5Z,8Z,11Z,14Z)) (SMP0099620, PW100643)

Organism: Drosophila melanogaster
Category: Metabolite Pathway / Metabolic

Reactions and transport:
1. NADH + Dihydroxyacetone phosphate + Hydrogen Ion => NAD + Glycerol 3-phosphate; catalyst: Glycerol-3-phosphate dehydrogenase [NAD(+)], cytoplasmic (Gpdh)
2. Glycerol 3-phosphate + cis-Vaccenoyl-CoA => Coenzyme A + LPA(18:1(11Z)/0:0); catalyst: BcDNA.GH07066 (mino)
3. Linoleoyl-CoA + LPA(18:1(11Z)/0:0) => Coenzyme A + PA(18:1(11Z)/18:2(9Z,12Z)); catalyst: 1-acyl-sn-glycerol-3-phosphate acyltransferase (Agpat1)
4. Transport: PA(18:1(11Z)/18:2(9Z,12Z)) [Mitochondrial Outer Membrane] => PA(18:1(11Z)/18:2(9Z,12Z)) [Mitochondrial Inner Membrane]
5. PA(18:1(11Z)/18:2(9Z,12Z)) + Cytidine triphosphate => CDP-DG(18:1(11Z)/18:2(9Z,12Z)) + Pyrophosphate; catalyst: Phosphatidate cytidylyltransferase (CdsA-RA); EC 2.7.7.41
6. CDP-DG(18:1(11Z)/18:2(9Z,12Z)) + Glycerol 3-phosphate => Cytidine monophosphate + PGP(18:1(11Z)/18:2(9Z,12Z)); catalyst: CDP-diacylglycerol--glycerol-3-phosphate 3-phosphatidyltransferase (PL D); EC 2.7.8.5
7. PGP(18:1(11Z)/18:2(9Z,12Z)) + Water => PG(18:1(11Z)/18:2(9Z,12Z)) + Phosphate; catalyst: Phosphatidylglycerophosphatase and protein-tyrosine phosphatase 1 (PTPMT1)
8. CDP-DG(20:4(5Z,8Z,11Z,14Z)/20:4(5Z,8Z,11Z,14Z)) + PG(18:1(11Z)/18:2(9Z,12Z)) => CL(18:1(11Z)/18:2(9Z,12Z)/20:4(5Z,8Z,11Z,14Z)/20:4(5Z,8Z,11Z,14Z)) + Cytidine monophosphate; catalyst: Probable cardiolipin synthase (CMP-forming) (CLS)

Linked pathways:
Glycolysis via Dihydroxyacetone phosphate

Proteins:
Phosphatidate cytidylyltransferase (CdsA-RA, B6IDT4); BcDNA.GH07066 (mino, Q9Y137); 1-acyl-sn-glycerol-3-phosphate acyltransferase (Agpat1, Q9VYJ4); Glycerol-3-phosphate dehydrogenase [NAD(+)], cytoplasmic (Gpdh, Q9VML0); CDP-diacylglycerol--glycerol-3-phosphate 3-phosphatidyltransferase (PL D, Q9VE36); Phosphatidylglycerophosphatase and protein-tyrosine phosphatase 1 (PTPMT1, Q9VCI6); Probable cardiolipin synthase (CMP-forming) (CLS, Q9VBN4)

Metabolites:
CDP-DG(18:1(11Z)/18:2(9Z,12Z)); CDP-DG(20:4(5Z,8Z,11Z,14Z)/20:4(5Z,8Z,11Z,14Z)); CL(18:1(11Z)/18:2(9Z,12Z)/20:4(5Z,8Z,11Z,14Z)/20:4(5Z,8Z,11Z,14Z)); Coenzyme A; Cytidine monophosphate; Cytidine triphosphate; Dihydroxyacetone phosphate; Glycerol 3-phosphate; Hydrogen Ion; LPA(18:1(11Z)/0:0); Linoleoyl-CoA; NAD; NADH; PA(18:1(11Z)/18:2(9Z,12Z)); PG(18:1(11Z)/18:2(9Z,12Z)); PGP(18:1(11Z)/18:2(9Z,12Z)); Phosphate; Pyrophosphate; Water; cis-Vaccenoyl-CoA

Description:
Cardiolipin (CL) is an important component of the inner mitochondrial membrane where it constitutes about 20% of the total lipid composition. It is essential for the optimal function of numerous enzymes that are involved in mitochondrial energy metabolism (Wikipedia). Cardiolipin biosynthesis occurs mainly in the mitochondria, but there also exists an alternative synthesis route for CDP-diacylglycerol that takes place in the endoplasmic reticulum. This second route may supplement this pathway. All membrane-localized enzymes are coloured dark green in the image. First, dihydroxyacetone phosphate (or glycerone phosphate) from glycolysis is used by the cytosolic enzyme glycerol-3-phosphate dehydrogenase [NAD(+)] to synthesize sn-glycerol 3-phosphate. Second, the mitochondrial outer membrane enzyme glycerol-3-phosphate acyltransferase esterifies an acyl-group to the sn-1 position of sn-glycerol 3-phosphate to form 1-acyl-sn-glycerol 3-phosphate (lysophosphatidic acid or LPA). Third, the enzyme 1-acyl-sn-glycerol-3-phosphate acyltransferase converts LPA into phosphatidic acid (PA or 1,2-diacyl-sn-glycerol 3-phosphate) by esterifying an acyl-group to the sn-2 position of the glycerol backbone. PA is then transferred to the inner mitochondrial membrane to continue cardiolipin synthesis. Fourth, magnesium-dependent phosphatidate cytidylyltransferase catalyzes the conversion of PA into CDP-diacylglycerol. Fifth, CDP-diacylglycerol--glycerol-3-phosphate 3-phosphatidyltransferase synthesizes phosphatidylglycerophosphate (PGP). Sixth, phosphatidylglycerophosphatase and protein-tyrosine phosphatase dephosphorylates PGP to form phosphatidylglycerol (PG). Last, cardiolipin synthase catalyzes the synthesis of cardiolipin by transferring a phosphatidyl group from a second CDP-diacylglycerol to PG. It requires a divalent metal cation cofactor.

References:
PMID 21676256, PMID 22409430, PMID 21985965, PMID 10731132, PMID 12537568, PMID 12537572